Path2Models BMID000000142616: Arachidonic acid metabolism
Organism: Saccharothrix espanaensis (strain ATCC 51144 / DSM 44229 / JCM 9112 / NBRC 15066 / NRRL 15764)
3 reactions and 4 genes.
The model assigns no subsystems; reactions are grouped by the KEGG pathway of their KEGG reaction, so a group may be only a fragment of its pathway. Arrows are two-way because the pipeline did not curate directions.

- 15(S)-HPETE(1-) + 2 glutathione <-> glutathione disulfide(2-) + H2O + 15(S)-HETE(1-) in the intracellular. Glutathione: 15-HPETE oxidoreductase (EC 1.11.1.9), encoded by BN6_75180.
- 2 glutathione + 5(S)-HPTE <-> glutathione disulfide(2-) + H2O + 5-hydroxy-6E,8Z,11Z,14Z-icosatetraenoate in the intracellular. Glutathione: 5-HPETE oxidoreductase (EC 1.11.1.9), encoded by BN6_75180.
- H(+) + an L-amino acid + leukotriene C4 <-> 5-L-glutamyl amino acid + leukotriene D4 in the intracellular. (5-Glutamyl)-peptide:amino-acid 5-glutamyltransferase (EC 2.3.2.2), encoded by BN6_00610 or BN6_52190 or BN6_63070.

Genes: BN6_75180, BN6_00610, BN6_52190, BN6_63070